Purine metabolism in Ligilactobacillus agilis
Subsystem of Lactobacillus agilis strain UMNLA8 (Tjmoutinho/Lactobacillus), a genome-scale metabolic model of Ligilactobacillus agilis. It holds 53 reactions and 37 genes.
The model file names no subsystems; reactions are grouped by the subsystem or pathway that their identifiers have in BiGG, VMH, KEGG or MetaCyc, so a group may be only a fragment of its pathway.

- H2O + ATP -> ADP + Phosphate + H+ in the cytosol. ATP phosphohydrolase (protein-secreting) (EC 3.6.1.15, 3.6.1.3, 3.6.1.5), encoded by 1601_._8_._peg_._1055 or 1601_._8_._peg_._1672.
- H2O + Guanosine 3',5'-bis(diphosphate) -> PPi + GDP in the cytosol. guanosine-3',5'-bis(diphosphate) 3'-diphosphohydrolase (EC 3.1.7.2), encoded by 1601_._8_._peg_._735.
- ATP + AMP + H+ <-> 2 ADP in the cytosol. ATP:AMP phosphotransferase (EC 2.7.4.3), encoded by 1601_._8_._peg_._1208.
- GTP + trdrd -> H2O + dGTP + trdox in the cytosol. 2'-Deoxyguanosine 5'-triphosphate:oxydized-thioredoxin 2'-oxidoreductase (EC 1.17.4.2), encoded by 1601_._8_._peg_._628.
- H2O + L-Glutamine + PRPP -> PPi + L-Glutamate + H+ + 5-Phosphoribosylamine in the cytosol. 5-phosphoribosylamine:diphosphate phospho-alpha-D-ribosyltransferase (glutamate-amidating) (EC 2.4.2.14), encoded by 1601_._8_._peg_._453.
- ATP + Glycine + 5-Phosphoribosylamine -> ADP + Phosphate + H+ + GAR in the cytosol. 5-Phospho-D-ribosylamine:glycine ligase (ADP-forming) (EC 6.3.4.13), encoded by 1601_._8_._peg_._449.
- 10-Formyltetrahydrofolate + GAR <-> H+ + Tetrahydrofolate + N-Formyl-GAR in the cytosol. 10-Formyltetrahydrofolate:5'-phosphoribosylglycinamide formyltransferase (EC 2.1.2.2), encoded by 1601_._8_._peg_._451 or 1601_._8_._peg_._451.
- 10-Formyltetrahydrofolate + AICAR <-> Tetrahydrofolate + FAICAR in the cytosol. 10-Formyltetrahydrofolate:5'-phosphoribosyl-5-amino-4-imidazolecarboxamide formyltransferase (EC 2.1.2.3), encoded by 1601_._8_._peg_._450 and 1601_._8_._peg_._450.
- H2O + IMP <-> FAICAR in the cytosol. IMP 1,2-hydrolase (decyclizing) (EC 2.1.2.3, 3.5.4.10), encoded by 1601_._8_._peg_._450 and 1601_._8_._peg_._450.
- H2O + ATP + L-Glutamine + N-Formyl-GAR -> ADP + Phosphate + L-Glutamate + H+ + 5'-Phosphoribosylformylglycinamidine in the cytosol. 5'-Phosphoribosylformylglycinamide:L-glutamine amido-ligase (ADP-forming) (EC 6.3.5.3), encoded by 1601_._8_._peg_._454 and 1601_._8_._peg_._455 and 1601_._8_._peg_._456.
- ATP + 5'-Phosphoribosylformylglycinamidine <-> ADP + Phosphate + H+ + AIR in the cytosol. 2-(Formamido)-N1-(5-phosphoribosyl)acetamidine cyclo-ligase (ADP-forming) (EC 6.3.3.1), encoded by 1601_._8_._peg_._452 or 1601_._8_._peg_._452.
- H2O + AMP -> Phosphate + Adenosine in the cytosol. Adenosine 5'-monophosphate phosphohydrolase (EC 3.1.3.5), encoded by 1601_._8_._peg_._605.
- H2O + Adenosine <-> D-Ribose + Adenine in the cytosol. Adenosine ribohydrolase (EC 3.2.2.1, 3.2.2.7, 3.2.2.8), encoded by 1601_._8_._peg_._2220 or 1601_._8_._peg_._740.
- H2O + Xanthosine <-> D-Ribose + XAN in the cytosol. Xanthosine ribohydrolase (EC 3.2.2.1, 3.2.2.8), encoded by 1601_._8_._peg_._2220 or 1601_._8_._peg_._740.
- H2O + Inosine <-> D-Ribose + HYXN in the cytosol. Inosine ribohydrolase (EC 3.2.2.1, 3.2.2.2, 3.2.2.8), encoded by 1601_._8_._peg_._2220 or 1601_._8_._peg_._740.
- H2O + Guanosine <-> D-Ribose + Guanine in the cytosol. Guanosine ribohydrolase (EC 3.2.2.1, 3.2.2.8), encoded by 1601_._8_._peg_._2220 or 1601_._8_._peg_._740.
- Phosphate + Guanosine <-> Guanine + Ribose 1-phosphate in the cytosol. guanosine:phosphate alpha-D-ribosyltransferase (EC 2.4.2.1, 2.4.2.15), encoded by 1601_._8_._peg_._440.
- PRPP + Guanine -> PPi + H+ + GMP in the cytosol. GMP:diphosphate 5-phospho-alpha-D-ribosyltransferase (EC 2.4.2.22, 2.4.2.7, 2.4.2.8), encoded by 1601_._8_._peg_._1862.
- NADPH + 2 H+ + GMP -> NADP + NH3 + IMP in the cytosol. inosine-5'-phosphate:NADP+ oxidoreductase (aminating) (EC 1.6.6.8, 1.7.1.7), encoded by 1601_._8_._peg_._1984.
- GTP + L-Aspartate + IMP -> Phosphate + GDP + 2 H+ + Adenylosuccinate in the cytosol. IMP:L-aspartate ligase (GDP-forming) (EC 6.3.4.4), encoded by 1601_._8_._peg_._602.
- Adenylosuccinate <-> AMP + Fumarate in the cytosol. N6-(1,2-dicarboxyethyl)AMP AMP-lyase (fumarate-forming) (EC 4.3.2.2), encoded by 1601_._8_._peg_._463 or 1601_._8_._peg_._463.
- SAICAR <-> H+ + Fumarate + AICAR in the cytosol. 1-(5'-Phosphoribosyl)-5-amino-4-(N-succinocarboxamide)-imidazole AMP-lyase (EC 4.3.2.2), encoded by 1601_._8_._peg_._463 or 1601_._8_._peg_._463.
- H2O + IMP -> Phosphate + Inosine in the cytosol. Inosine 5'-monophosphate phosphohydrolase (EC 3.1.3.5, 3.1.3.99), encoded by 1601_._8_._peg_._605.
- Phosphate + Inosine <-> HYXN + Ribose 1-phosphate in the cytosol. inosine:phosphate alpha-D-ribosyltransferase (EC 2.4.2.1, 2.4.2.15), encoded by 1601_._8_._peg_._440.
- PRPP + HYXN -> PPi + H+ + IMP in the cytosol. IMP:diphosphate phospho-D-ribosyltransferase (EC 2.4.2.8), encoded by 1601_._8_._peg_._1862.
- H2O + NAD + IMP <-> NADH + H+ + XMP in the cytosol. IMP:NAD+ oxidoreductase (EC 1.1.1.205), encoded by 1601_._8_._peg_._1675.
- H2O + XMP -> Phosphate + Xanthosine in the cytosol. Xanthosine 5'-phosphate phosphohydrolase (EC 3.1.3.5), encoded by 1601_._8_._peg_._605.
- Phosphate + Xanthosine <-> XAN + Ribose 1-phosphate in the cytosol. Xanthosine:orthophosphate ribosyltransferase (EC 2.4.2.-, 2.4.2.1), encoded by 1601_._8_._peg_._440.
- PRPP + XAN -> PPi + H+ + XMP in the cytosol. XMP:pyrophosphate phosphoribosyltransferase (EC 2.4.2.22, 2.4.2.8), encoded by 1601_._8_._peg_._1862 or 1601_._8_._peg_._728.
- Phosphate + Adenosine <-> Adenine + Ribose 1-phosphate in the cytosol. Adenosine:phosphate alpha-D-ribosyltransferase (EC 2.4.2.1), encoded by 1601_._8_._peg_._440.
- PRPP + Adenine -> PPi + AMP + H+ in the cytosol. AMP:diphosphate phospho-D-ribosyltransferase (EC 2.4.2.7, 2.4.2.8), encoded by 1601_._8_._peg_._1956.
- Phosphate + Deoxyadenosine <-> Adenine + deoxyribose-1-phosphate in the cytosol. Deoxyadenosine:orthophosphate ribosyltransferase (EC 2.4.2.1), encoded by 1601_._8_._peg_._440.
- Phosphate + Deoxyguanosine <-> Guanine + deoxyribose-1-phosphate in the cytosol. Deoxyguanosine:orthophosphate ribosyltransferase (EC 2.4.2.1, 2.4.2.4), encoded by 1601_._8_._peg_._440.
- Phosphate + Deoxyinosine <-> HYXN + deoxyribose-1-phosphate in the cytosol. Deoxyinosine:orthophosphate ribosyltransferase (EC 2.4.2.1, 2.4.2.4), encoded by 1601_._8_._peg_._440.
- Phosphate + Urate-3-ribonucleoside <-> Urate + Ribose 1-phosphate in the cytosol. urate-3-ribonucleoside:phosphate D-ribosyltransferase (EC 2.4.2.16), encoded by 1601_._8_._peg_._436.
- H2O + GMP -> Phosphate + Guanosine in the cytosol. Guanosine 5'-monophosphate phosphohydrolase (EC 3.1.3.5), encoded by 1601_._8_._peg_._605.
- ATP + H+ + GMP <-> ADP + GDP in the cytosol. ATP:GMP phosphotransferase (EC 2.7.4.8), encoded by 1601_._8_._peg_._295 or 1601_._8_._peg_._295.
- ATP + Adenosine <-> ADP + AMP + H+ in the cytosol. ATP:adenosine 5'-phosphotransferase (EC 2.7.1.20, 2.7.1.74), encoded by 1601_._8_._peg_._1793.
- ATP + L-Aspartate + 5'-Phosphoribosyl-4-carboxy-5-aminoimidazole -> ADP + Phosphate + H+ + SAICAR in the cytosol. 1-(5-Phosphoribosyl)-5-amino-4-carboxyimidazole:L-aspartate ligase (ADP-forming) (EC 6.3.2.6), encoded by 1601_._8_._peg_._457 or 1601_._8_._peg_._452.
- H2O + ADPribose -> AMP + 2 H+ + ribose-5-phosphate in the cytosol. ADPribose ribophosphohydrolase (EC 3.6.1.-, 3.6.1.13, 3.6.1.21), encoded by 1601_._8_._peg_._1303.
- ADP + trdrd -> H2O + dADP + trdox in the cytosol. 2'-Deoxyadenosine 5'-diphosphate:oxidized-thioredoxin 2'-oxidoreductase (EC 1.17.4.1), encoded by 1601_._8_._peg_._1820 and 1601_._8_._peg_._1821 and 1601_._8_._peg_._1822.
- ATP + H+ + dAMP <-> ADP + dADP in the cytosol. ATP:dAMP phosphotransferase (EC 2.7.4.11, 2.7.4.3), encoded by 1601_._8_._peg_._1208.
- ATP + GTP <-> AMP + 2 H+ + Guanosine 5'-triphosphate,3'-diphosphate in the cytosol. ATP:GTP 3'-diphosphotransferase (EC 2.7.6.5), encoded by 1601_._8_._peg_._735 or 1601_._8_._peg_._638.
- ATP -> PPi + H+ + cAMP in the cytosol. ATP diphosphate-lyase (cyclizing; 3',5'-cyclic-AMP-forming) (EC 4.6.1.1), encoded by 1601_._8_._peg_._1917 or 1601_._8_._peg_._1917.
- GDP + trdrd -> H2O + dGDP + trdox in the cytosol. 2'-Deoxyguanosine 5'-diphosphate:oxidized-thioredoxin 2'-oxidoreductase (EC 1.17.4.1), encoded by 1601_._8_._peg_._1820 and 1601_._8_._peg_._1821 and 1601_._8_._peg_._1822.
- ATP + H+ + dGMP <-> ADP + dGDP in the cytosol. ATP:(d)GMP phosphotransferase (EC 2.7.4.12, 2.7.4.8), encoded by 1601_._8_._peg_._295 or 1601_._8_._peg_._295.
- H2O + 5-Hydroxyisourate -> H+ + 5-Hydroxy-2-oxo-4-ureido-2,5-dihydro-1H-imidazole-5-carboxylate in the cytosol. 5-Hydroxyisourate amidohydrolase (EC 3.5.2.17), encoded by 1601_._8_._peg_._1599.
- 5-Hydroxy-2-oxo-4-ureido-2,5-dihydro-1H-imidazole-5-carboxylate -> CO2 + (R)-Allantoin in the cytosol. rxn04457, no gene assigned.
- ATP + trdrd -> H2O + dATP + trdox in the cytosol. 2'-Deoxyadenosine 5'-triphosphate:oxydized-thioredoxin 2'-oxidoreductase (EC 1.17.4.2), encoded by 1601_._8_._peg_._628.
- H2O + dGMP -> Phosphate + Deoxyguanosine in the cytosol. 2'-Deoxyguanosine 5'-monophosphate phosphohydrolase (EC 3.1.3.5), encoded by 1601_._8_._peg_._605.
- ATP + Deoxyguanosine <-> ADP + H+ + dGMP in the cytosol. ATP:deoxyguanosine 5'-phosphotransferase (EC 2.7.1.113), encoded by ((1601_._8_._peg_._1452 or 1601_._8_._peg_._467) and (1601_._8_._peg_._1452 or 1601_._8_._peg_._467)) or (1601_._8_._peg_._1452 or 1601_._8_._peg_._467).
- ATP + Deoxyadenosine <-> ADP + H+ + dAMP in the cytosol. ATP:deoxyadenosine 5'-phosphotransferase (EC 2.7.1.76), encoded by (1601_._8_._peg_._1452 or 1601_._8_._peg_._467) and (1601_._8_._peg_._1452 or 1601_._8_._peg_._467).
- H2O + dAMP -> Phosphate + Deoxyadenosine in the cytosol. 2'-Deoxyadenosine 5'-monophosphate phosphohydrolase (EC 3.1.3.5), encoded by 1601_._8_._peg_._605.